SRR9205864.asm1 (Gibbons-Lab/2021_microbiome_course_data): Xylan Metabolism
Organism: an organism or community that the file does not name
5 reactions and 4 genes.
The model file names no subsystems; reactions are grouped by the subsystem or pathway that their identifiers have in BiGG, VMH, KEGG or MetaCyc, so a group may be only a fragment of its pathway.

- H2O + Xylan (4 backbone units, 1 glcur side chain) <=> D-Glucuronate + Xylotetraose in the cytosol. Alpha-glucuronidase, de-branching xylan, encoded by k141_3467_411.
- 3 H2O + Xylotetraose <=> 4 D-Xylose in the cytosol. Exo-xylosidase, encoded by k141_1141_1 or k141_3691_213.
- 2 H2O + Xylotriose <=> 3 D-Xylose in the cytosol. Exo-xylosidase, encoded by k141_1141_1 or k141_3691_213.
- H2O + Xylobiose <=> 2 D-Xylose in the cytosol. Exo-xylosidase, encoded by k141_1141_1 or k141_3691_213.
- H2O + Xylan (8 backbone units, 2 glcur side chain) => 2 Xylan (4 backbone units, 1 glcur side chain) in the extracellular space. Xylanase (endo-acting) (extracellular), encoded by k141_3467_420.